filtered-Reactions.tbl (DriesClose/Validation-PaRMMoSaHN): adenine and adenosine salvage I
Organism: an organism or community that the file does not name
15 reactions and 3 genes.

1. Adenosine:phosphate alpha-D-ribosyltransferase, EC 2.4.2.1
   Phosphate + Adenosine <=> Adenine + Ribose 1-phosphate  (cytosol)
   Genes: OCPOBL_15865

2. AMP:diphosphate phospho-D-ribosyltransferase, EC 2.4.2.7
   PRPP + Adenine => H+ + AMP + PPi  (cytosol)
   Genes: OCPOBL_10820

3. Deoxyadenosine:orthophosphate ribosyltransferase, EC 2.4.2.1
   Phosphate + Deoxyadenosine <=> Adenine + deoxyribose-1-phosphate  (cytosol)
   Genes: OCPOBL_15865

4. Deoxyguanosine:orthophosphate ribosyltransferase, EC 2.4.2.1
   Phosphate + Deoxyguanosine <=> Guanine + deoxyribose-1-phosphate  (cytosol)
   Genes: OCPOBL_15865

5. GMP:diphosphate 5-phospho-alpha-D-ribosyltransferase, EC 2.4.2.22
   PRPP + Guanine => H+ + PPi + GMP  (cytosol)
   Genes: OCPOBL_10820 or OCPOBL_27870

6. guanosine:phosphate alpha-D-ribosyltransferase, EC 2.4.2.1
   Phosphate + Guanosine <=> Ribose 1-phosphate + Guanine  (cytosol)
   Genes: OCPOBL_15865

7. inosine:phosphate alpha-D-ribosyltransferase, EC 2.4.2.1
   Phosphate + Inosine <=> Ribose 1-phosphate + HYXN  (cytosol)
   Genes: OCPOBL_15865

8. Deoxyinosine:orthophosphate ribosyltransferase, EC 2.4.2.1
   Phosphate + Deoxyinosine <=> HYXN + deoxyribose-1-phosphate  (cytosol)
   Genes: OCPOBL_15865

9. deoxyuridine:orthophosphate 2-deoxy-D-ribosyltransferase, EC 2.4.2.1
   Phosphate + Deoxyuridine <=> Uracil + deoxyribose-1-phosphate  (cytosol)
   Genes: OCPOBL_15865

10. purine-nucleoside:phosphate ribosyltransferase, EC 2.4.2.1
   Phosphate + Nebularine <=> Ribose 1-phosphate + Purine  (cytosol)
   Genes: OCPOBL_15865

11. N-Ribosylnicotinamide:orthophosphate ribosyltransferase, EC 2.4.2.1
   Phosphate + N-Ribosylnicotinamide => H+ + Ribose 1-phosphate + Nicotinamide  (cytosol)
   Genes: OCPOBL_15865

12. Nicotinate D-ribonucleoside:orthophosphate ribosyltransferase, EC 2.4.2.1
   Phosphate + Nicotinate D-ribonucleoside => H+ + Ribose 1-phosphate + Niacin  (cytosol)
   Genes: OCPOBL_15865

13. Xanthosine:orthophosphate ribosyltransferase, EC 2.4.2.1
   Phosphate + Xanthosine => Ribose 1-phosphate + XAN  (cytosol)
   Genes: OCPOBL_15865

14. 1-(5'-Phosphoribosyl)-5-amino-4-imidazolecarboxamide:pyrophosphate phosphoribosyltransferase, EC 2.4.2.7
   PRPP + 5-Amino-4-imidazolecarboxyamide => H+ + PPi + AICAR  (cytosol)
   Genes: OCPOBL_10820

15. adenine phosphoribosyltransferase, EC 2.4.2.7
   H+ + PPi + AICAR <=> PRPP + C04051  (cytosol)
   Genes: OCPOBL_10820

Genes: OCPOBL_10820, OCPOBL_27870, OCPOBL_15865